Ubiquinone and other terpenoid-quinone biosynthesis in Parabacteroides distasonis ATCC 8503
Subsystem of Parabacteroides distasonis ATCC 8503 (maitevs/proyecto_redes), a genome-scale metabolic model of Parabacteroides distasonis ATCC 8503. It holds 4 reactions and 5 genes.
The model file names no subsystems; reactions are grouped by the subsystem or pathway that their identifiers have in BiGG, VMH, KEGG or MetaCyc, so a group may be only a fragment of its pathway.

reaction | equation | compartment | EC | gene rule | PMID
SEPHCHS: 2-succinyl-5-enolpyruvyl-6-hydroxy-3-cyclohexene-1-carboxylic-acid synthase | 2-Oxoglutarate + H+ + Isochorismate → 2-Succinyl-5-enolpyruvyl-6-hydroxy-3-cyclohexene-1-carboxylate + CO2 | cytosol | - | 435591_13_1120_peg | -
DHNAOPT: 1,4-dihydroxy-2-naphthoate octaprenyltransferase (EC 2.5.1.74) | Phytyl diphosphate + 1,4-Dihydroxy-2-naphthoate ⇌ CO2 + Diphosphate + Demethylphylloquinone | cytosol | - | 435591_18_peg_1586 | -
PHYQS: 2-heptaprenyl-1,4-naphthoquinone methyltransferase (EC 2.1.1.163) | S-Adenosyl-L-methionine + Demethylphylloquinone ⇌ S-Adenosyl-L-homocysteine + H+ + Vitamin-K | cytosol | - | 435591_18_peg_2021 or 435591_18_peg_3993 | -
AMMQT8r: S-adenosylmethione:2-demthylmenaquinone methyltransferase (menaquinone 8) | 2-Demethylmenaquinone 8 + S-Adenosyl-L-methionine ⇌ S-Adenosyl-L-homocysteine + H+ + Menaquinone 8 | cytosol | - | 435591_13_1974_peg | -